One subsystem of Path2Models BMID000000140458, a genome-scale metabolic model of Pseudomonas putida S16: 1 reaction and 1 gene.
The model assigns no subsystems; reactions are grouped by the KEGG pathway of their KEGG reaction, so a group may be only a fragment of its pathway. Arrows are two-way because the pipeline did not curate directions.

reaction | equation | compartment | EC | gene rule | PMID
delta2-isopentenyl-diphosphate:tRNA isopentenyltransferase | Dimethylallyl diphosphate + polynucleotide <-> diphosphate(3-) + tRNA containing 6-isopentenyladenosine | intracellular | 2.5.1.75, 2.5.1.8 | PPS_4738 | -

Subsystem: Zeatin biosynthesis